One subsystem of Path2Models BMID000000140856, a genome-scale metabolic model of Shewanella baltica (strain OS195): 25 reactions and 32 genes.
The model assigns no subsystems; reactions are grouped by the KEGG pathway of their KEGG reaction, so a group may be only a fragment of its pathway. Arrows are two-way because the pipeline did not curate directions.

- H(+) + CMP + 3-sn-phosphatidyl-L-serine <=> a CDP-diacylglycerol + L-serine in the intracellular. CDP-diacylglycerol:L-serine 3-phosphatidyltransferase (EC 2.7.8.8), encoded by Sbal195_1123 or Sbal195_2385 or MetaCyc_GH6B_2453_MONOMER or MetaCyc_GH6B_1155_MONOMER. KEGG R01800.
- H(+) + diphosphate(3-) + a CDP-diacylglycerol <=> H(+) + a 1,2-diacylglycerol-3-phosphate + CTP(3-) in the intracellular. CTP:phosphatidate cytidyltransferase (EC 2.7.7.41), encoded by Sbal195_1486 or MetaCyc_GH6B_1526_MONOMER. KEGG R01799.
- a 1,2-diacylglycerol-3-phosphate + CoA <=> 1-acyl-sn-glycerol 3-phosphate + acyl-CoA in the intracellular. acyl-CoA:1-acyl-sn-glycerol-3-phosphate 2-O-acyltransferase (EC 2.3.1.51), encoded by Sbal195_3922 or MetaCyc_GH6B_4050_MONOMER. KEGG R02241.
- CoA + 1-acyl-sn-glycerol 3-phosphate <=> acyl-CoA + sn-glycerol 3-phosphate(2-) in the intracellular. acyl-CoA:sn-glycerol-3-phosphate 1-O-acyltransferase (EC 2.3.1.15), encoded by Sbal195_1226 or Sbal195_1756 or Sbal195_4308 or MetaCyc_GH6B_1800_MONOMER or MetaCyc_GH6B_4448_MONOMER. KEGG R00851.
- H2O + sn-glycero-3-phosphoethanolamine zwitterion <=> H(+) + ethanolamine + sn-glycerol 3-phosphate(2-) in the intracellular. sn-Glycero-3-phosphoethanolamine glycerophosphohydrolase (EC 3.1.4.2, 3.1.4.46), encoded by Sbal195_0095 or Sbal195_3775 or Sbal195_3905. KEGG R01470.
- ethanolamine + 3-sn-phosphatidyl-L-serine <=> sn-glycero-3-phosphoethanolamine zwitterion + L-serine in the intracellular. L-1-phosphatidylethanolamine:L-serine phosphatidyltransferase (EC 2.7.8.29), encoded by Sbal195_3902. KEGG R07376.
- H2O + sn-glycero-3-phosphoethanolamine zwitterion <=> H(+) + fatty acid anion + 1-acyl-sn-glycero-3-phosphoethanolamine in the intracellular. Phosphatidylethanolamine 2-acylhydrolase (EC 3.1.1.4), encoded by Sbal195_0960. KEGG R02053.
- H(+) + 2-acylglycerophosphocholine + fatty acid anion <=> H(+) + a 1,2-diacyl-sn-glycero-3-phosphocholine + H2O in the intracellular. Phosphatidylcholine 1-acylhydrolase (EC 3.1.1.32), encoded by Sbal195_0960 or MetaCyc_GH6B_989_MONOMER. KEGG R01314, R01316.
- H(+) + fatty acid anion + 1-acylglycerophosphocholine <=> H(+) + a 1,2-diacyl-sn-glycero-3-phosphocholine + H2O in the intracellular. Phosphatidylcholine 2-acylhydrolase (EC 3.1.1.4), encoded by Sbal195_0960. KEGG R01313, R01315.
- H2O + 3-sn-phosphatidyl-L-serine <=> 2-acyl-sn-glycero-3-phosphoserine + fatty acid anion in the intracellular. Phosphatidylserine 1-acylhydrolase (EC 3.1.1.32), encoded by Sbal195_0960. KEGG R04034.
- H2O + sn-glycero-3-phosphoethanolamine zwitterion <=> H(+) + fatty acid anion + 2-acyl-sn-glycero-3-phosphoethanolamine in the intracellular. Phosphatidylethanolamine 1-acylhydrolase (EC 3.1.1.32), encoded by Sbal195_0960 or MetaCyc_GH6B_989_MONOMER. KEGG R02054.
- H2O + 1-acyl-sn-glycero-3-phosphoethanolamine <=> H(+) + sn-glycero-3-phosphoethanolamine zwitterion + fatty acid anion in the intracellular. 1-Acyl-sn-glycero-3-phosphoethanolamine aldehydohydrolase (EC 3.1.1.5), encoded by Sbal195_4496. KEGG R03416.
- H2O + 2-acyl-sn-glycero-3-phosphoethanolamine <=> sn-glycero-3-phosphoethanolamine zwitterion + fatty acid anion in the intracellular. L-2-Lysophosphatidylethanolamine aldehydohydrolase (EC 3.1.1.5), encoded by Sbal195_4496. KEGG R03417.
- H2O + 2-acylglycerophosphocholine <=> H(+) + L-alpha-glycerophosphocholine + fatty acid anion in the intracellular. R02744 (EC 3.1.1.5), encoded by Sbal195_4496. KEGG R02744, R02747.
- H2O + 1-acylglycerophosphocholine <=> L-alpha-glycerophosphocholine + fatty acid anion in the intracellular. 1-Acyl-sn-glycero-3-phosphocholine acylhydrolase (EC 3.1.1.4, 3.1.1.5), encoded by Sbal195_4496. KEGG R02746, R07291.
- H2O + L-alpha-glycerophosphocholine <=> H(+) + sn-glycerol 3-phosphate(2-) + choline in the intracellular. sn-Glycero-3-phosphocholine glycerophosphohydrolase (EC 3.1.4.2, 3.1.4.46), encoded by Sbal195_0095 or Sbal195_3775 or Sbal195_3905. KEGG R01030.
- H(+) + NADH(2-) + glycerone phosphate <=> sn-glycerol 3-phosphate(2-) + NAD(+) in the intracellular. sn-Glycerol-3-phosphate:NAD+ 2-oxidoreductase (EC 1.1.1.261, 1.1.1.8, 1.1.1.94), encoded by Sbal195_0050. KEGG R00842.
- H(+) + NADPH + glycerone phosphate <=> NADP(+) + sn-glycerol 3-phosphate(2-) in the intracellular. sn-Glycerol-3-phosphate:NADP+ 2-oxidoreductase (EC 1.1.1.261, 1.1.1.94), encoded by Sbal195_0050 or MetaCyc_GH6B_54_MONOMER. KEGG R00844.
- H(+) + sn-glycerol 3-phosphate(2-) + FAD <=> H(+) + FADH2 + glycerone phosphate in the intracellular. sn-Glycerol-3-phosphate:(acceptor) 2-oxidoreductase (EC 1.1.5.3, 1.1.99.5), encoded by Sbal195_3620. KEGG R00848.
- H2O + 3-(3-sn-phosphatidyl)-sn-glycerol 1-phosphate <=> sn-glycerol 3-phosphate(2-) + phosphate in the intracellular. Phosphatidylglycerophosphate phosphohydrolase (EC 3.1.3.27), encoded by Sbal195_3297 or Sbal195_4113 or MetaCyc_GH6B_3410_MONOMER. KEGG R02029.
- H(+) + CMP + 3-(3-sn-phosphatidyl)-sn-glycerol 1-phosphate <=> a CDP-diacylglycerol + sn-glycerol 3-phosphate(2-) in the intracellular. CDP-diacylglycerol:sn-glycerol-3-phosphate 3-phosphatidyltransferase (EC 2.7.8.5), encoded by Sbal195_2675 or MetaCyc_GH6B_2748_MONOMER. KEGG R01801.
- H(+) + 3-sn-phosphatidyl-L-serine <=> CO(2) + sn-glycero-3-phosphoethanolamine zwitterion in the intracellular. Phsophatidyl-L-serine carboxy-lyase (EC 4.1.1.65), encoded by Sbal195_3902 or MetaCyc_GH6B_3151_MONOMER or MetaCyc_GH6B_4030_MONOMER. KEGG R02055.
- H(+) + a 1,2-diacylglycerol-3-phosphate + ADP <=> ATP + 1,2-diacyl-sn-glycerol in the intracellular. ATP:1,2-diacylglycerol 3-phosphotransferase (EC 2.7.1.107), encoded by Sbal195_1885 or MetaCyc_GH6B_1937_MONOMER. KEGG R02240.
- 1,2-diacyl-sn-glycerol + phosphate <=> a 1,2-diacylglycerol-3-phosphate + H2O in the intracellular. 1,2-diacyl-sn-glycerol 3-phosphate phosphohydrolase (EC 3.1.3.4, 3.1.3.81), encoded by Sbal195_1885. KEGG R02239.
- H(+) + a 1,2-diacylglycerol-3-phosphate + CDP <=> 1,2-diacyl-sn-glycerol + CTP(3-) in the intracellular. CTP:1,2-diacyl-sn-glycerol 3-phosphotransferase (EC 2.7.1.174), encoded by Sbal195_1885. KEGG R09944.

Genes: Sbal195_1123, Sbal195_2385, MetaCyc_GH6B_2453_MONOMER, MetaCyc_GH6B_1155_MONOMER, Sbal195_3922, MetaCyc_GH6B_4050_MONOMER, Sbal195_1226, Sbal195_1756, Sbal195_4308, MetaCyc_GH6B_1800_MONOMER, MetaCyc_GH6B_4448_MONOMER, Sbal195_1885, MetaCyc_GH6B_1937_MONOMER, Sbal195_0960, MetaCyc_GH6B_989_MONOMER, Sbal195_0095, Sbal195_3775, Sbal195_3905, Sbal195_0050, MetaCyc_GH6B_54_MONOMER, Sbal195_3620, Sbal195_3297, Sbal195_4113, MetaCyc_GH6B_3410_MONOMER, Sbal195_4496, Sbal195_1486, MetaCyc_GH6B_1526_MONOMER, Sbal195_3902, MetaCyc_GH6B_3151_MONOMER, MetaCyc_GH6B_4030_MONOMER, Sbal195_2675, MetaCyc_GH6B_2748_MONOMER

Subsystem: Glycerophospholipid metabolism